One subsystem of KBase model GCF_000185885.1, a genome-scale metabolic model of Staphylococcus pseudintermedius HKU10-03: 4 reactions and 4 genes.
The model file names no subsystems; reactions are grouped by the subsystem or pathway that their identifiers have in BiGG, VMH, KEGG or MetaCyc, so a group may be only a fragment of its pathway.

- ATP + CoA + Pimelate -> PPi + AMP + H+ + Pimeloyl-CoA in the cytosol. 6-Carboxyhyxanoate:CoA ligase (AMP-forming) (EC 6.2.1.14), encoded by SPSINT_RS11825. KEGG R03209.
- L-Alanine + H+ + Pimeloyl-CoA -> CoA + CO2 + 8-Amino-7-oxononanoate in the cytosol. 6-Carboxyhexanoyl-CoA:L-alanine C-carboxyhexanoyltransferase (decarboxylating) (EC 2.3.1.47), encoded by SPSINT_RS11830. KEGG R03210.
- S-Adenosyl-L-methionine + 8-Amino-7-oxononanoate <-> 7-8-Diaminononanoate + S-Adenosyl-4-methylthio-2-oxobutanoate in the cytosol. S-Adenosyl-L-methionine:8-amino-7-oxononanoate aminotransferase (EC 2.6.1.62), encoded by SPSINT_RS11835. KEGG R03231.
- ATP + CO2 + 7-8-Diaminononanoate -> ADP + Phosphate + 3 H+ + Dethiobiotin in the cytosol. 7,8-Diaminononanoate:carbon-dioxide cyclo-ligase (EC 6.3.3.3), encoded by SPSINT_RS11840. KEGG R03182.

Genes: SPSINT_RS11835, SPSINT_RS11825, SPSINT_RS11840, SPSINT_RS11830

Subsystem: Biotin metabolism